A KEGG organism pathway
Organism: Streptococcus mutans GS-5 (serotype c) (Prokaryotes > Bacteria > Bacilli > Streptococcus)
Derived from the reference map by orthology, which does not show that the pathway is active here.

Reactions:
  5-Amino-6-(5'-phospho-D-ribitylamino)uracil => 5-Amino-6-(1-D-ribitylamino)uracil. 5-Amino-6-(5'-phospho-D-ribitylamino)uracil + H2O <=> 5-Amino-6-(1-D-ribitylamino)uracil + Orthophosphate (R07280, EC 3.1.3.104). Catalysed by 5-amino-6-(5-phospho-D-ribitylamino)uracil phosphatase: SMUGS5_01755.
  Riboflavin => FMN. ATP + Riboflavin <=> ADP + FMN (R00549, EC 2.7.1.26). Catalysed by riboflavin kinase / FMN adenylyltransferase: SMUGS5_05080.
  FMN => FAD. ATP + FMN <=> Diphosphate + FAD (R00161, EC 2.7.7.2). Catalysed by riboflavin kinase / FMN adenylyltransferase: SMUGS5_05080.
  Dimethylallyl diphosphate => Dimethylallyl phosphate. Dimethylallyl diphosphate + H2O <=> Dimethylallyl phosphate + Orthophosphate (R12896, EC 3.6.1.-). Catalysed by ADP-ribose diphosphatase: SMUGS5_07355.

The pathway described above: Riboflavin metabolism - Streptococcus mutans GS-5 (serotype c)
KEGG pathway smut00740
Class: Metabolism > Metabolism of cofactors and vitamins
